Pentose and glucuronate interconversions in [Clostridium] leptum
Subsystem of 1535.0 (lanl/friendlyNets), a genome-scale metabolic model of [Clostridium] leptum. It holds 11 reactions and 17 genes.
The model file names no subsystems; reactions are grouped by the subsystem or pathway that their identifiers have in BiGG, VMH, KEGG or MetaCyc, so a group may be only a fragment of its pathway.

reaction | equation | compartment | EC | gene rule | PMID
rxn01199_c0: ATP:D-xylulose 5-phosphotransferase | D-Lyxulose + ATP -> D-Xylulose5-phosphate + ADP + H+ | cytosol | 2.7.1.17 | WP_044927764.1 or WP_117754969.1 or WP_022235680.1 or WP_022235948.1 or WP_003527473.1 or WP_003527064.1 | -
rxn04082_c0: L-ribulose-5-phosphate 4-epimerase | L-ribulose-5-phosphate <-> D-Xylulose5-phosphate | cytosol | 5.1.3.4 | WP_022236583.1 | -
rxn01114_c0: ATP:D-ribulose 5-phosphotransferase | D-Ribulose + ATP -> D-Ribulose5-phosphate + ADP + H+ | cytosol | 2.7.1.16, 2.7.1.47 | WP_117755797.1 | -
rxn00213_c0: UTP:alpha-D-glucose-1-phosphate uridylyltransferase | UTP + Glucose-1-phosphate -> PPi + UDP-glucose | cytosol | 2.7.7.9 | WP_003527891.1 | -
rxn00211_c0: UDP-glucose:NAD+ 6-oxidoreductase | 2 NAD + H2O + UDP-glucose <-> 2 NADH + UDPglucuronate + 3 H+ | cytosol | 1.1.1.22 | WP_117755004.1 | -
rxn01763_c0: ATP:L-ribulose 5-phosphotransferase | L-Ribulose + ATP -> ADP + H+ + L-ribulose-5-phosphate | cytosol | 2.7.1.16 | WP_117755797.1 | -
rxn02321_c0: L-ribulose-5-phosphate 3-epimerase | L-ribulose-5-phosphate <-> L-Xylulose 5-phosphate | cytosol | 5.-.-.-, 5.1.3.1, 5.1.3.22 | WP_143331486.1 | -
rxn01390_c0: ATP:L-xylulose 1-phosphotransferase | L-Lyxulose + ATP -> L-Xylulose 1-phosphate + ADP + H+ | cytosol | 2.7.1.5 | WP_117755329.1 or WP_003531628.1 | -
rxn01122_c0: D-altronate hydro-lyase (2-dehydro-3-deoxy-D-gluconate-forming) | D-Altronate -> H2O + 2-keto-3-deoxygluconate | cytosol | 4.2.1.7 | WP_003529759.1 | -
rxn01291_c0: L-Arabitol:NADP+ 1-oxidoreductase | L-Lyxitol + NADP <-> NADPH + H+ + L-Arabinose | cytosol | 1.1.1.21 | WP_003529111.1 or WP_003528942.1 | -
rxn01394_c0: L-lyxose aldose-ketose-isomerase | L-Lyxulose <-> L-Lyxose | cytosol | 5.3.1.- | WP_117755863.1 | -